Purine metabolism in Gardnerella vaginalis ATCC 14019
Subsystem of 525284.18 (emmamglass/bacterialvaginosis_interactions), a genome-scale metabolic model of Gardnerella vaginalis ATCC 14019. It holds 61 reactions and 51 genes.
The model file names no subsystems; reactions are grouped by the subsystem or pathway that their identifiers have in BiGG, VMH, KEGG or MetaCyc, so a group may be only a fragment of its pathway.
The model names genes by KEGG entries, such as gvg:HMPREF0421_20873. These are probably homologs, not this organism's own genes.

1. Phosphoribosylaminoimidazole-Succinocarboxamide Synthetase (rxn37546_c), EC 6.3.2.6
   ATP + L-Aspartate + 5'-Phosphoribosyl-4-carboxy-5-aminoimidazole => ADP + SAICAR + Phosphate + 2 H+  (cytosol)
   Genes: gvg:HMPREF0421_20873

2. 6-N-(1,2-Dicarboxyethyl)Amp Amp-Lyase (rxn35698_c), EC 4.3.2.2
   SAICAR <=> Fumarate + AICAR  (cytosol)
   Genes: gvg:HMPREF0421_20644

3. 6-N-(1,2-dicarboxyethyl)AMP AMP-lyase (rxn27708_c), EC 4.3.2.2
   Adenylosuccinate <=> AMP + Fumarate  (cytosol)
   Genes: gvg:HMPREF0421_20644

4. 10-Formyltetrahydrofolate:5'-phosphoribosyl-5-amino-4- (rxn27692_c), EC 2.1.2.3
   10-Formyltetrahydrofolate + AICAR <=> FAICAR + Tetrahydrofolate  (cytosol)
   Genes: gvg:HMPREF0421_20852

5. Phosphoribosylglycinamide Formyltransferase (rxn32750_c), EC 2.1.2.2
   10-Formyltetrahydrofolate + GAR <=> H+ + Tetrahydrofolate + N-Formyl-GAR  (cytosol)
   Genes: gvg:HMPREF0421_20872

6. Phosphoribosylformylglycinamidine Synthase (rxn32174_c), EC 6.3.5.3
   H2O + ATP + L-Glutamine + N-Formyl-GAR => ADP + Phosphate + L-Glutamate + H+ + 5'-Phosphoribosylformylglycinamidine  (cytosol)
   Genes: gvg:HMPREF0421_20874

7. Phosphoribosylformylglycinamidine Cyclo-Ligase (rxn32851_c), EC 6.3.3.1
   5'-Phosphoribosylformylglycinamidine + ATP <=> AIR + ADP + Phosphate + H+  (cytosol)
   Genes: gvh:HMPREF9231_0692 or clt:CM240_2724

8. 5-Amino-1-(5-Phospho-D-Ribosyl)Imidazole:Carbon-Dioxide Ligase (Adp-Forming) (rxn05114_c), EC 6.3.4.18
   ATP + H2CO3 + AIR => 5-phosphoribosyl-5-carboxyaminoimidazole + ADP + Phosphate + 2 H+  (cytosol)
   Genes: gvg:HMPREF0421_20882

9. IMP 1,2-hydrolase (decyclizing) (rxn30710_c), EC 2.1.2.3, 3.5.4.10
   FAICAR => H2O + IMP  (cytosol)
   Genes: gvg:HMPREF0421_20852

10. IMP dehydrogenase (rxn27944_c), EC 1.1.1.205
   IMP + H2O + NAD <=> NADH + H+ + XMP  (cytosol)
   Genes: gvg:HMPREF0421_20803 or gvg:HMPREF0421_20943

11. Gmp Synthetase (rxn27919_c), EC 6.3.4.1, 6.3.5.2
   NH3 + ATP + XMP => PPi + AMP + 3 H+ + GMP  (cytosol)
   Genes: gvg:HMPREF0421_20578

12. 5'-AMP nucleotidase (rxn30908_c), EC 3.1.3.5
   H2O + GMP <=> Guanosine + Phosphate  (cytosol)
   Genes: bih:BIP78_1623

13. Guanosine ribohydrolase (rxn15229_c), EC 3.2.2.1
   H2O + Guanosine <=> Guanine + beta-D-Ribofuranose  (cytosol)
   Genes: gvg:HMPREF0421_21146 or gvg:HMPREF0421_20900 or gvh:HMPREF9231_1032

14. Diphosphate 5-Phospho-Alpha-D-Ribosyltransferase (rxn32386_c), EC 2.4.2.22, 2.4.2.7, 2.4.2.8
   Guanine + PRPP => GMP + PPi + H+  (cytosol)
   Genes: gvh:HMPREF9231_0433 or gvg:HMPREF0421_20441 or gvg:HMPREF0421_20854 or syf:Synpcc7942_2454

15. Guanylate Kinase (rxn32176_c), EC 2.7.4.8
   ATP + H+ + GMP <=> ADP + GDP  (cytosol)
   Genes: gvg:HMPREF0421_20760

16. Inosinase (rxn37600_c), EC 3.2.2.1, 3.2.2.2
   H2O + Inosine <=> HYXN + beta-D-Ribofuranose  (cytosol)
   Genes: gvg:HMPREF0421_21146 or gvg:HMPREF0421_20900 or gvh:HMPREF9231_1032

17. Hypoxanthine Phosphoribosyltransferase (rxn32969_c), EC 2.4.2.8
   HYXN + PRPP => PPi + H+ + IMP  (cytosol)
   Genes: gvg:HMPREF0421_20441

18. 5'-AMP nucleotidase (rxn30907_c), EC 3.1.3.5, 3.1.3.99
   H2O + IMP <=> Inosine + Phosphate  (cytosol)
   Genes: bih:BIP78_1623

19. ADENYLOSUCCINATE-SYNTHASE-RXN (rxn27686_c), EC 6.3.4.4
   GTP + L-Aspartate + IMP => Adenylosuccinate + Phosphate + GDP + 2 H+  (cytosol)
   Genes: gvg:HMPREF0421_20055

20. N-Ribosyladenine Ribohydrolase (rxn37586_c), EC 3.2.2.1, 3.2.2.7
   H2O + Adenosine <=> Adenine + beta-D-Ribofuranose  (cytosol)
   Genes: gvg:HMPREF0421_21146 or gvg:HMPREF0421_20900 or gvh:HMPREF9231_1032

21. ADENPRIBOSYLTRAN-RXN (rxn38024_c), EC 2.4.2.7, 2.4.2.8
   Adenine + PRPP => PPi + AMP + H+  (cytosol)
   Genes: gvg:HMPREF0421_20441 or gvg:HMPREF0421_20854 or syf:Synpcc7942_2454

22. Amp Phosphoribohydrolase (rxn15018_c), EC 3.2.2.4
   H2O + AMP <=> alpha-D-Ribose 5-phosphate + Adenine  (cytosol)
   Genes: prag:EKN56_03970

23. GMP synthase (rxn38134_c), EC 6.3.5.2
   H2O + ATP + L-Glutamine + XMP => PPi + AMP + L-Glutamate + 3 H+ + GMP  (cytosol)
   Genes: gvg:HMPREF0421_20578

24. Xanthosine 5'-Phosphate Phosphohydrolase (rxn33762_c), EC 3.1.3.5
   H2O + XMP => Xanthosine + Phosphate  (cytosol)
   Genes: bih:BIP78_1623

25. RXN0-363 (rxn32246_c), EC 3.2.2.1, 3.2.2.8
   H2O + Xanthosine <=> D-Ribose + XAN  (cytosol)
   Genes: gvg:HMPREF0421_21146 or gvg:HMPREF0421_20900 or gvh:HMPREF9231_1032

26. Xmp:Pyrophosphate Phosphoribosyltransferase (rxn33365_c), EC 2.4.2.22, 2.4.2.8
   XAN + PRPP => XMP + PPi + H+  (cytosol)
   Genes: gvh:HMPREF9231_0433 or gvg:HMPREF0421_20441

27. APS:ATP adenylyltransferase (rxn35431_c), EC 2.7.7.53
   APS + ATP => Sulfate + AppppA + H+  (cytosol)
   Genes: cef:CE0265

28. P1,P4-Bis(5'-Adenosyl)-Tetraphosphate Adenylohydrolase (rxn00133_c), EC 3.6.1.17, 3.6.1.61
   H2O + AppppA <=> ATP + AMP + H+  (cytosol)
   Genes: pas:Pars_2202

29. ADP:ATP adenylyltransferase (rxn35428_c), EC 2.7.7.53
   ATP + ADP => Phosphate + H+ + AppppA  (cytosol)
   Genes: cef:CE0265

30. Atp:Damp Phosphotransferase (rxn32473_c), EC 2.7.4.11, 2.7.4.3
   dAMP + ATP + H+ <=> dADP + ADP  (cytosol)
   Genes: gvg:HMPREF0421_21262

31. 2'-Deoxyadenosine 5'-diphosphate:oxidized-thioredoxin (rxn30428_c), EC 1.17.4.1
   ADP + trdrd <=> H2O + dADP + trdox  (cytosol)
   Genes: mev:Metev_0772 or gvg:HMPREF0421_21332 or gvg:HMPREF0421_21333

32. dATP:pyruvate 2-O-phosphotransferase (rxn35439_c), EC 2.7.1.40
   Phosphoenolpyruvate + H+ + dADP <=> dATP + Pyruvate  (cytosol)
   Genes: gvg:HMPREF0421_20976

33. GTP:pyruvate 2-O-phosphotransferase (rxn35442_c), EC 2.7.1.40
   GDP + Phosphoenolpyruvate + H+ <=> Pyruvate + GTP  (cytosol)
   Genes: gvg:HMPREF0421_20976

34. dATP:pyruvate O2-phosphotransferase (rxn35430_c), EC 2.7.1.40
   Phosphoenolpyruvate + H+ + dGDP <=> Pyruvate + dGTP  (cytosol)
   Genes: gvg:HMPREF0421_20976

35. 2'-Deoxyguanosine 5'-triphosphate diphosphohydrolase (rxn32974_c), EC 3.6.1.-, 3.6.1.19
   dGTP + H2O => PPi + 2 H+ + dGMP  (cytosol)
   Genes: htq:FRZ44_51300 or cst:CLOST_0588 or gvg:HMPREF0421_20398

36. 2'-Deoxyguanosine 5'-monophosphate phosphohydrolase (rxn32378_c), EC 3.1.3.5
   dGMP + H2O => Deoxyguanosine + Phosphate  (cytosol)
   Genes: bih:BIP78_1623

37. dGTP triphosphohydrolase (rxn01352_c), EC 3.1.5.1
   H2O + dGTP <=> Triphosphate + Deoxyguanosine + H+  (cytosol)
   Genes: gvg:HMPREF0421_20910

38. Dgmp Phosphotransferase (rxn32939_c), EC 2.7.4.12, 2.7.4.8
   ATP + H+ + dGMP <=> ADP + dGDP  (cytosol)
   Genes: gvg:HMPREF0421_20760

39. 2'-Deoxyguanosine 5'-diphosphate:oxidized-thioredoxin (rxn30429_c), EC 1.17.4.1
   GDP + trdrd <=> dGDP + H2O + trdox  (cytosol)
   Genes: mev:Metev_0772 or gvg:HMPREF0421_21332 or gvg:HMPREF0421_21333

40. Adenylokinase (rxn27685_c), EC 2.7.4.3
   ATP + AMP + H+ <=> 2 ADP  (cytosol)
   Genes: gvg:HMPREF0421_21262

41. 5'-Nucleotidase (rxn31973_c), EC 3.1.3.5
   H2O + AMP => Adenosine + Phosphate  (cytosol)
   Genes: bih:BIP78_1623

42. 2'-Deoxyadenosine 5'-monophosphate phosphohydrolase (rxn33474_c), EC 3.1.3.5
   H2O + dAMP => Deoxyadenosine + Phosphate  (cytosol)
   Genes: bih:BIP78_1623

43. Glutamine Ribosylpyrophosphate 5-Phosphate Amidotransferase (rxn28100_c), EC 2.4.2.14
   H2O + L-Glutamine + PRPP => PPi + L-Glutamate + H+ + 5-Phosphoribosylamine  (cytosol)
   Genes: gvg:HMPREF0421_20875

44. Phosphoribosylglycinamide Synthetase (rxn27916_c), EC 6.3.4.13
   5-Phosphoribosylamine + ATP + Glycine => GAR + ADP + Phosphate + H+  (cytosol)
   Genes: gvg:HMPREF0421_20877

45. Adenylate Cyclase, Nucleus (rxn35429_c), EC 4.6.1.1
   ATP => cAMP + PPi + H+  (cytosol)
   Genes: arp:NIES39_A07050 or aba:Acid345_2395 or teh:GKE56_07695 or ter:Tery_3412

46. Guanylate Cyclase, Nucleus (rxn35443_c), EC 4.6.1.1, 4.6.1.2
   GTP => cGMP + PPi + H+  (cytosol)
   Genes: arp:NIES39_A07050 or aba:Acid345_2395 or teh:GKE56_07695 or ter:Tery_3412

47. 3.6.4.9-RXN (rxn38233_c), EC 3.6.1.15, 3.6.1.3, 3.6.1.5
   H2O + ATP => ADP + Phosphate + H+  (cytosol)
   Genes: cki:Calkr_2296 or cben:EG339_12470 or cmq:B840_02390

48. Adp-Ribose Pyrophosphatase (rxn28560_c), EC 3.6.1.-, 3.6.1.13, 3.6.1.21
   ADPribose + H2O => AMP + 2 H+ + ribose-5-phosphate  (cytosol)
   Genes: abf:AMK58_07700

49. Gtp Diphosphokinase (rxn33193_c), EC 2.7.6.5
   ATP + GTP <=> Guanosine 5'-triphosphate,3'-diphosphate + AMP + 2 H+  (cytosol)
   Genes: gvg:HMPREF0421_21112 or gvg:HMPREF0421_20625

50. Guanosine-5'-Triphosphate,3'-Diphosphate Pyrophosphatase (rxn33412_c), EC 3.6.1.11, 3.6.1.40
   H2O + Guanosine 5'-triphosphate,3'-diphosphate => Guanosine 3',5'-bis(diphosphate) + Phosphate + H+  (cytosol)
   Genes: gvg:HMPREF0421_20721

51. Guanosine-3',5'-bis(diphosphate) 3'-pyrophosphohydrolase (rxn33062_c), EC 3.1.7.2
   H2O + Guanosine 3',5'-bis(diphosphate) => PPi + GDP  (cytosol)
   Genes: gvg:HMPREF0421_20625

52. 5-carboxyamino-1-(5-phospho-D-ribosyl)imidazole carboxymutase (rxn05115_c), EC 5.4.99.18
   5'-Phosphoribosyl-4-carboxy-5-aminoimidazole => 5-phosphoribosyl-5-carboxyaminoimidazole + H+  (cytosol)
   Genes: gvg:HMPREF0421_20883

53. 2'-Deoxyinosine-5'-triphosphate pyrophosphohydrolase (rxn02518_c), EC 3.6.1.-, 3.6.1.19
   dITP + H2O => dIMP + PPi + 2 H+  (cytosol)
   Genes: htq:FRZ44_51300 or cst:CLOST_0588 or gvg:HMPREF0421_20398

54. GTP diphosphohydrolase (diphosphate-forming) (rxn33568_c), EC 3.6.1.19, 3.6.1.8
   H2O + GTP => PPi + 2 H+ + GMP  (cytosol)
   Genes: htq:FRZ44_51300 or cst:CLOST_0588 or gvg:HMPREF0421_20398

55. Inosine 5'-triphosphate pyrophosphohydrolase (rxn32148_c), EC 3.6.1.-, 3.6.1.19, 3.6.1.8
   ITP + H2O => PPi + 2 H+ + IMP  (cytosol)
   Genes: htq:FRZ44_51300 or cst:CLOST_0588 or gvg:HMPREF0421_20398

56. 1-(5'-Phosphoribosyl)-5-Amino-4-Imidazolecarboxamide:Pyrophosphate Phosphoribosyltransferase (rxn03039_c), EC 2.4.2.7
   5-Amino-4-imidazolecarboxyamide + PRPP => AICAR + PPi + H+  (cytosol)
   Genes: gvg:HMPREF0421_20854 or syf:Synpcc7942_2454

57. Sulfate Adenylyltransferase (rxn33490_c), EC 2.7.7.4
   PPi + APS => ATP + Sulfate  (cytosol)
   Genes: rpe:RPE_1761 or abq:ABAZ39_06030 or gak:X907_0578 or azt:TSH58p_03810

58. Adenylylsulfate Kinase (rxn27688_c), EC 2.7.1.25
   ATP + APS <=> 3-phosphoadenylylsulfate + ADP + H+  (cytosol)
   Genes: rpe:RPE_1761 or abq:ABAZ39_06030 or gak:X907_0578 or azt:TSH58p_03810

59. P1,P4-Bis(5'-nucleosyl)-tetraphosphate nucleotidohydrolase (rxn02020_c), EC 3.6.1.17
   XppppX + H2O => H+ + XMP + XTP  (cytosol)
   Genes: pas:Pars_2202

60. XTP pyrophosphohydrolase (rxn01962_c), EC 3.6.1.-, 3.6.1.19, 3.6.1.66
   XTP + H2O => PPi + 2 H+ + XMP  (cytosol)
   Genes: htq:FRZ44_51300 or cst:CLOST_0588 or gvg:HMPREF0421_20398

61. Bis(5'-Nucleosyl)-Tetraphosphatase (Asymmetrical) (rxn32324_c), EC 3.6.1.17
   GppppG + H2O => GTP + H+ + GMP  (cytosol)
   Genes: pas:Pars_2202

Genes: gvg:HMPREF0421_20873, gvh:HMPREF9231_0433, gvg:HMPREF0421_20441, gvg:HMPREF0421_20854, syf:Synpcc7942_2454, cef:CE0265, gvh:HMPREF9231_0692, clt:CM240_2724, gvg:HMPREF0421_20877, gvg:HMPREF0421_20803, gvg:HMPREF0421_20943, gvg:HMPREF0421_20578, gvg:HMPREF0421_21262, bih:BIP78_1623, gvg:HMPREF0421_20875, arp:NIES39_A07050, aba:Acid345_2395, teh:GKE56_07695, ter:Tery_3412, mev:Metev_0772, gvg:HMPREF0421_21332, gvg:HMPREF0421_21333, gvg:HMPREF0421_20055, cki:Calkr_2296, cben:EG339_12470, cmq:B840_02390, abf:AMK58_07700, gvg:HMPREF0421_21112, gvg:HMPREF0421_20625, gvg:HMPREF0421_20883, gvg:HMPREF0421_20760, gvg:HMPREF0421_20721, htq:FRZ44_51300, cst:CLOST_0588, gvg:HMPREF0421_20398, gvg:HMPREF0421_21146, gvg:HMPREF0421_20900, gvh:HMPREF9231_1032, rpe:RPE_1761, abq:ABAZ39_06030, gak:X907_0578, azt:TSH58p_03810, prag:EKN56_03970, gvg:HMPREF0421_20882, gvg:HMPREF0421_20976, gvg:HMPREF0421_20872, gvg:HMPREF0421_20852, gvg:HMPREF0421_20910, gvg:HMPREF0421_20644, pas:Pars_2202, gvg:HMPREF0421_20874